One subsystem of AGORA 1.03 Enterobacter cancerogenus ATCC 35316, a genome-scale metabolic model of Enterobacter cancerogenus ATCC 35316: 217 reactions and 251 genes (part 2 of 2).

reaction | equation | compartment | EC | gene rule | PMID
Glycyl-L-phenylalanine transport via ABC system | ATP [cytosol] + Glycylphenylalanine [extracellular space] + Water [cytosol] => ADP [cytosol] + Glycylphenylalanine [cytosol] + proton [cytosol] + hydrogenphosphate [cytosol] | several | - | 500639.8.peg.1303 or 500639.8.peg.1430 or (500639.8.peg.1604 and 500639.8.peg.1605 and 500639.8.peg.1606 and 500639.8.peg.1608) or 500639.8.peg.2753 or (500639.8.peg.2797 and 500639.8.peg.2798) or 500639.8.peg.2914 or 500639.8.peg.48 or 500639.8.peg.660 or 500639.8.peg.820 | -
Glycyl-L-proline transport via ABC system | ATP [cytosol] + Glycylproline [extracellular space] + Water [cytosol] => ADP [cytosol] + Glycylproline [cytosol] + proton [cytosol] + hydrogenphosphate [cytosol] | several | - | 500639.8.peg.1303 or 500639.8.peg.1430 or (500639.8.peg.1604 and 500639.8.peg.1605 and 500639.8.peg.1606 and 500639.8.peg.1608) or 500639.8.peg.2753 or (500639.8.peg.2797 and 500639.8.peg.2798) or 500639.8.peg.2914 or 500639.8.peg.48 or 500639.8.peg.660 or 500639.8.peg.820 | -
Glycyl-L-tyrosine transport via ABC system | ATP [cytosol] + Glycyl-L-tyrosine [extracellular space] + Water [cytosol] => ADP [cytosol] + Glycyl-L-tyrosine [cytosol] + proton [cytosol] + hydrogenphosphate [cytosol] | several | - | 500639.8.peg.1303 or 500639.8.peg.1430 or (500639.8.peg.1604 and 500639.8.peg.1605 and 500639.8.peg.1606 and 500639.8.peg.1608) or 500639.8.peg.2753 or (500639.8.peg.2797 and 500639.8.peg.2798) or 500639.8.peg.2914 or 500639.8.peg.48 or 500639.8.peg.660 or 500639.8.peg.820 | -
Glycine Reversible Transport via Proton Symport | Glycine [extracellular space] + proton [extracellular space] <=> Glycine [cytosol] + proton [cytosol] | several | - | 500639.8.peg.3966 or 500639.8.peg.518 | -
Guanosine Transport in via Proton Symport Reversible | Guanosine [extracellular space] + proton [extracellular space] <=> Guanosine [cytosol] + proton [cytosol] | several | - | 500639.8.peg.2070 or 500639.8.peg.3536 | -
H2O Transport via Diffusion | Water [extracellular space] <=> Water [cytosol] | several | - | - | -
h2s transport (diffusion) | Hydrogen sulfide [extracellular space] <=> Hydrogen sulfide [cytosol] | several | - | - | -
hydrogen transport | Hydrogen [cytosol] <=> Hydrogen [extracellular space] | several | - | - | -
Hexadecanoate transport via proton symport | proton [extracellular space] + Hexadecanoate (n-C16:0) [extracellular space] => proton [cytosol] + Hexadecanoate (n-C16:0) [cytosol] | several | - | 500639.8.peg.165 | -
Fatty Acid Transport via Diffusion | Hexadecanoate (n-C16:0) [extracellular space] <=> Hexadecanoate (n-C16:0) [cytosol] | several | - | - | -
hexanesulfonate transport via ABC system | ATP [cytosol] + Water [cytosol] + hexanesulfonate [extracellular space] => ADP [cytosol] + proton [cytosol] + hexanesulfonate [cytosol] + hydrogenphosphate [cytosol] | several | - | 500639.8.peg.789 and 500639.8.peg.790 and 500639.8.peg.792 | -
Mercury (Hg+2) ABC transporter | ATP [cytosol] + Water [cytosol] + Hg2+ [cytosol] => ADP [cytosol] + proton [cytosol] + Hg2+ [extracellular space] + hydrogenphosphate [cytosol] | several | - | 500639.8.peg.2960 or 500639.8.peg.3085 | -
L-histidine transport via ABC system | ATP [cytosol] + Water [cytosol] + L-histidine [extracellular space] => ADP [cytosol] + proton [cytosol] + L-histidine [cytosol] + hydrogenphosphate [cytosol] | several | 3.6.3.21 | 500639.8.peg.135 and 500639.8.peg.136 and 500639.8.peg.137 and 500639.8.peg.138 | -
Hypoxanthine transport irreversible | Hypoxanthine [extracellular space] => Hypoxanthine [cytosol] | several | - | 500639.8.peg.2017 or 500639.8.peg.2550 | -
L-isoleucine transport via ABC system | ATP [cytosol] + Water [cytosol] + L-isoleucine [extracellular space] => ADP [cytosol] + proton [cytosol] + L-isoleucine [cytosol] + hydrogenphosphate [cytosol] | several | - | (500639.8.peg.1385 and 500639.8.peg.1386 and 500639.8.peg.1387 and 500639.8.peg.1388) or (500639.8.peg.1797 and 500639.8.peg.1798 and 500639.8.peg.1799 and 500639.8.peg.1800 and 500639.8.peg.1801) or (500639.8.peg.3067 and 500639.8.peg.3068 and 500639.8.peg.3069 and 500639.8.peg.3070) | -
L-isoleucine reversible transport via proton symport | proton [extracellular space] + L-isoleucine [extracellular space] <=> proton [cytosol] + L-isoleucine [cytosol] | several | - | 500639.8.peg.2858 | -
Inosine Transport in via Proton Symport, Reversible | proton [extracellular space] + Inosine [extracellular space] <=> proton [cytosol] + Inosine [cytosol] | several | - | 500639.8.peg.179 or 500639.8.peg.2070 or (500639.8.peg.3536 and 500639.8.peg.849) | -
isethionate transport via ABC system | ATP [cytosol] + Water [cytosol] + Isethionic acid [extracellular space] => ADP [cytosol] + proton [cytosol] + Isethionic acid [cytosol] + hydrogenphosphate [cytosol] | several | - | 500639.8.peg.789 and 500639.8.peg.790 and 500639.8.peg.792 | -
L-cysteate transport via ABC system | L-cysteate(1-) [extracellular space] + ATP [cytosol] + Water [cytosol] => L-cysteate(1-) [cytosol] + ADP [cytosol] + proton [cytosol] + hydrogenphosphate [cytosol] | several | - | 500639.8.peg.789 and 500639.8.peg.790 and 500639.8.peg.792 | -
L-leucine transport via ABC system | ATP [cytosol] + Water [cytosol] + L-leucine [extracellular space] => ADP [cytosol] + proton [cytosol] + L-leucine [cytosol] + hydrogenphosphate [cytosol] | several | - | (500639.8.peg.1385 and 500639.8.peg.1386 and 500639.8.peg.1387 and 500639.8.peg.1388) or (500639.8.peg.1797 and 500639.8.peg.1798 and 500639.8.peg.1799 and 500639.8.peg.1800 and 500639.8.peg.1801) or (500639.8.peg.3067 and 500639.8.peg.3068 and 500639.8.peg.3069 and 500639.8.peg.3070 and 500639.8.peg.3071 and 500639.8.peg.3075) | -
L-leucine reversible transport via proton symport | proton [extracellular space] + L-leucine [extracellular space] <=> proton [cytosol] + L-leucine [cytosol] | several | - | 500639.8.peg.2858 | -
L-lysine transport via ABC system | ATP [cytosol] + Water [cytosol] + L-lysinium(1+) [extracellular space] => ADP [cytosol] + proton [cytosol] + L-lysinium(1+) [cytosol] + hydrogenphosphate [cytosol] | several | 3.6.3.21 | 500639.8.peg.1296 or 500639.8.peg.139 | -
L-lysine reversible transport via proton symport | proton [extracellular space] + L-lysinium(1+) [extracellular space] <=> proton [cytosol] + L-lysinium(1+) [cytosol] | several | - | 500639.8.peg.2824 or 500639.8.peg.30 | -
maltohexaose transport via ABC system | ATP [cytosol] + Water [cytosol] + Maltohexaose [extracellular space] => ADP [cytosol] + proton [cytosol] + Maltohexaose [cytosol] + hydrogenphosphate [cytosol] | several | - | (500639.8.peg.2470 and 500639.8.peg.2471 and 500639.8.peg.2472 and 500639.8.peg.2473 and 500639.8.peg.2474) or 500639.8.peg.2599 | -
Maltotriose transport via ABC system | ATP [cytosol] + Water [cytosol] + maltotriose [extracellular space] => ADP [cytosol] + proton [cytosol] + maltotriose [cytosol] + hydrogenphosphate [cytosol] | several | 3.6.3 | (500639.8.peg.2470 and 500639.8.peg.2471 and 500639.8.peg.2472 and 500639.8.peg.2473 and 500639.8.peg.2474) or 500639.8.peg.2599 | -
maltose transport via ABC system | ATP [cytosol] + Water [cytosol] + Maltose [extracellular space] => ADP [cytosol] + proton [cytosol] + Maltose [cytosol] + hydrogenphosphate [cytosol] | several | 3.6.3.19 | 500639.8.peg.1489 or (500639.8.peg.2470 and 500639.8.peg.2471 and 500639.8.peg.2472 and 500639.8.peg.2473 and 500639.8.peg.2474) or 500639.8.peg.2599 or (500639.8.peg.4189 and 500639.8.peg.4190) | -
maltose transport via PEP:Pyr PTS | Maltose [extracellular space] + Phosphoenolpyruvate [cytosol] => Maltose 6-phosphate [cytosol] + pyruvate [cytosol] | several | - | (500639.8.peg.1139 and 500639.8.peg.195) or (500639.8.peg.1139 and 500639.8.peg.2169) or (500639.8.peg.195 and 500639.8.peg.3744) or (500639.8.peg.2169 and 500639.8.peg.3744) or 500639.8.peg.2470 or 500639.8.peg.2599 | -
Mannose-6-phosphate transport via phosphate antiport | D-Mannose 6-phosphate [extracellular space] + 2 hydrogenphosphate [cytosol] => D-Mannose 6-phosphate [cytosol] + 2 hydrogenphosphate [extracellular space] | several | - | 500639.8.peg.2589 | -
mannose transport via ABC transporter | ATP [cytosol] + Water [cytosol] + D-Mannose [extracellular space] => ADP [cytosol] + proton [cytosol] + D-Mannose [cytosol] + hydrogenphosphate [cytosol] | several | - | - | -
D-mannose transport via PEP:Pyr PTS | D-Mannose [extracellular space] + Phosphoenolpyruvate [cytosol] => D-Mannose 6-phosphate [cytosol] + pyruvate [cytosol] | several | - | (500639.8.peg.1694 and 500639.8.peg.1695 and 500639.8.peg.1696 and 500639.8.peg.195) or (500639.8.peg.1694 and 500639.8.peg.1695 and 500639.8.peg.2169) or (500639.8.peg.195 and 500639.8.peg.2169 and 500639.8.peg.493 and 500639.8.peg.494 and 500639.8.peg.495) | -
melibiose transport via ABC system (import) | ATP [cytosol] + Water [cytosol] + Melibiose [extracellular space] => ADP [cytosol] + proton [cytosol] + Melibiose [cytosol] + hydrogenphosphate [cytosol] | several | - | - | -
L-methionyl-L-alanine transport via ABC system | ATP [cytosol] + Water [cytosol] + L-methionyl-L-alanine [extracellular space] => ADP [cytosol] + proton [cytosol] + L-methionyl-L-alanine [cytosol] + hydrogenphosphate [cytosol] | several | - | 500639.8.peg.1303 or 500639.8.peg.1430 or (500639.8.peg.1604 and 500639.8.peg.1605 and 500639.8.peg.1606 and 500639.8.peg.1608) or 500639.8.peg.2753 or (500639.8.peg.2797 and 500639.8.peg.2798) or 500639.8.peg.2914 or 500639.8.peg.48 or 500639.8.peg.660 or 500639.8.peg.820 | -
D-methionine transport via ABC system | ATP [cytosol] + Water [cytosol] + D-Methionine [extracellular space] => ADP [cytosol] + proton [cytosol] + D-Methionine [cytosol] + hydrogenphosphate [cytosol] | several | - | (500639.8.peg.1086 and 500639.8.peg.1087 and 500639.8.peg.2610 and 500639.8.peg.2611 and 500639.8.peg.330 and 500639.8.peg.331) or (500639.8.peg.330 and 500639.8.peg.331) | -
L-methionine S-oxide transport via ABC system | ATP [cytosol] + Water [cytosol] + L-Methionine Sulfoxide [extracellular space] => ADP [cytosol] + proton [cytosol] + L-Methionine Sulfoxide [cytosol] + hydrogenphosphate [cytosol] | several | - | (500639.8.peg.1086 and 500639.8.peg.1087 and 500639.8.peg.2610 and 500639.8.peg.2611 and 500639.8.peg.330 and 500639.8.peg.331) or (500639.8.peg.330 and 500639.8.peg.331) | -
L-methionine-S-oxide reductase, reversible | L-Methionine Sulfoxide + Reduced thioredoxin <=> Water + L-methionine + Oxidized thioredoxin | cytosol | - | 500639.8.peg.3985 | -
L-methionine R-oxide transport via ABC system | ATP [cytosol] + Water [cytosol] + L-methionine-R-sulfoxide [extracellular space] => ADP [cytosol] + proton [cytosol] + L-methionine-R-sulfoxide [cytosol] + hydrogenphosphate [cytosol] | several | - | (500639.8.peg.1086 and 500639.8.peg.1087 and 500639.8.peg.2610 and 500639.8.peg.2611 and 500639.8.peg.330 and 500639.8.peg.331) or (500639.8.peg.330 and 500639.8.peg.331) | -
L-methionine transport via ABC system | ATP [cytosol] + Water [cytosol] + L-methionine [extracellular space] => ADP [cytosol] + proton [cytosol] + L-methionine [cytosol] + hydrogenphosphate [cytosol] | several | - | (500639.8.peg.1086 and 500639.8.peg.1087 and 500639.8.peg.2610 and 500639.8.peg.2611 and 500639.8.peg.330 and 500639.8.peg.331) or (500639.8.peg.330 and 500639.8.peg.331) | -
mannitol transport via PEP:Pyr PTS | D-Mannitol [extracellular space] + Phosphoenolpyruvate [cytosol] => D-Mannitol 1-phosphate [cytosol] + pyruvate [cytosol] | several | - | (500639.8.peg.195 and 500639.8.peg.2712) or (500639.8.peg.2169 and 500639.8.peg.2712) | -
manganese transport via ABC system | ATP [cytosol] + Water [cytosol] + Mn2+ [extracellular space] => ADP [cytosol] + proton [cytosol] + Mn2+ [cytosol] + hydrogenphosphate [cytosol] | several | 3.6.3.35 | 500639.8.peg.2119 and 500639.8.peg.2120 and 500639.8.peg.2121 and 500639.8.peg.2122 | -
manganese transport in via proton symport | proton [extracellular space] + Mn2+ [extracellular space] => proton [cytosol] + Mn2+ [cytosol] | several | - | 500639.8.peg.178 | -
MOPS transport via ABC system | ATP [cytosol] + Water [cytosol] + 3-(n-Morpholino)Propanesulfonic Acid [extracellular space] => ADP [cytosol] + proton [cytosol] + 3-(n-Morpholino)Propanesulfonic Acid [cytosol] + hydrogenphosphate [cytosol] | several | - | 500639.8.peg.789 and 500639.8.peg.790 and 500639.8.peg.792 | -
methanesulfonate transport via ABC system (periplasm) | ATP [cytosol] + Water [cytosol] + methanesulfonate [extracellular space] => ADP [cytosol] + proton [cytosol] + methanesulfonate [cytosol] + hydrogenphosphate [cytosol] | several | - | 500639.8.peg.789 and 500639.8.peg.790 and 500639.8.peg.792 | -
Nicotinic acid transport by proton symport reversible | proton [cytosol] + Nicotinate [cytosol] <=> proton [extracellular space] + Nicotinate [extracellular space] | several | - | - | -
sodium transport out via proton antiport | proton [extracellular space] + Sodium [cytosol] => proton [cytosol] + Sodium [extracellular space] | several | - | 500639.8.peg.507 | -
Transport of Ammonium ion | Ammonium [extracellular space] <=> Ammonium [cytosol] | several | - | 500639.8.peg.2921 | -
nickel transport via ABC system | ATP [cytosol] + Water [cytosol] + nickel [extracellular space] => ADP [cytosol] + proton [cytosol] + nickel [cytosol] + hydrogenphosphate [cytosol] | several | 3.6.3.24 | 500639.8.peg.3315 | -
NMN permease | NMN [extracellular space] => NMN [cytosol] | several | - | 500639.8.peg.2263 | -
nitrate transport in via proton symport | proton [extracellular space] + Nitrate [extracellular space] => proton [cytosol] + Nitrate [cytosol] | several | - | 500639.8.peg.1394 or 500639.8.peg.1624 | -
O2 Transport (Diffusion) | O2 [extracellular space] <=> O2 [cytosol] | several | - | - | -
Octadecanoate transport via proton symport | proton [extracellular space] + octadecanoate (n-C18:0) [extracellular space] => proton [cytosol] + octadecanoate (n-C18:0) [cytosol] | several | - | 500639.8.peg.165 | -
Fatty Acid Transport via Diffusion | octadecanoate (n-C18:0) [extracellular space] <=> octadecanoate (n-C18:0) [cytosol] | several | - | - | -
Oxalate secretion by diffusion | oxalate(2-) [cytosol] => oxalate(2-) [extracellular space] | several | - | - | -
phenylacetate transport in via proton symporter | proton [extracellular space] + phenylacetate [extracellular space] <=> proton [cytosol] + phenylacetate [cytosol] | several | - | - | -
Lead (Pb+2) ABC transporter | ATP [cytosol] + Water [cytosol] + Lead [cytosol] => ADP [cytosol] + proton [cytosol] + Lead [extracellular space] + hydrogenphosphate [cytosol] | several | - | 500639.8.peg.2960 or 500639.8.peg.3085 | -
L-phenylalanine reversible transport via proton symport | proton [extracellular space] + L-phenylalanine [extracellular space] <=> proton [cytosol] + L-phenylalanine [cytosol] | several | - | 500639.8.peg.2069 and 500639.8.peg.421 | -
phosphate transport via ABC system | ATP [cytosol] + Water [cytosol] + hydrogenphosphate [extracellular space] => ADP [cytosol] + proton [cytosol] + 2 hydrogenphosphate [cytosol] | several | 3.6.3.27 | 500639.8.peg.2544 and 500639.8.peg.2545 and 500639.8.peg.2546 and 500639.8.peg.2547 | -
Transport of Orthophosphate | proton [extracellular space] + hydrogenphosphate [extracellular space] <=> proton [cytosol] + hydrogenphosphate [cytosol] | several | - | 500639.8.peg.3110 | -
PIt7ir | 3 Sodium [extracellular space] + hydrogenphosphate [extracellular space] => 3 Sodium [cytosol] + hydrogenphosphate [cytosol] | several | - | 500639.8.peg.2504 | -
Pantothenate sodium symporter | Sodium [extracellular space] + (R)-Pantothenate [extracellular space] => Sodium [cytosol] + (R)-Pantothenate [cytosol] | several | - | 500639.8.peg.3865 | -
Diphosphate export via proton symport | proton [cytosol] + Diphosphate [cytosol] => proton [extracellular space] + Diphosphate [extracellular space] | several | - | 500639.8.peg.3110 | -
3-phenylpropionate transport via proton symport, reversible | proton [extracellular space] + Phenylpropanoate [extracellular space] <=> proton [cytosol] + Phenylpropanoate [cytosol] | several | - | 500639.8.peg.287 | -
Putrescine-ABC transport | ATP [cytosol] + Water [cytosol] + Putrescine [extracellular space] => ADP [cytosol] + proton [cytosol] + hydrogenphosphate [cytosol] + Putrescine [cytosol] | several | 3.6.3.31 | (500639.8.peg.1443 and 500639.8.peg.1444 and 500639.8.peg.1445 and 500639.8.peg.1446 and 500639.8.peg.1448) or (500639.8.peg.687 and 500639.8.peg.688 and 500639.8.peg.689) or (500639.8.peg.944 and 500639.8.peg.945 and 500639.8.peg.946 and 500639.8.peg.947) | -
putrescine transport in via proton symport | proton [extracellular space] + Putrescine [extracellular space] => proton [cytosol] + Putrescine [cytosol] | several | - | 500639.8.peg.2222 | -
Transport of Pyridoxamine via Diffusion | Pyridoxamine [extracellular space] <=> Pyridoxamine [cytosol] | several | - | 500639.8.peg.2221 | -
Transport of Pyridoxine via Diffusion | Pyridoxine [extracellular space] <=> Pyridoxine [cytosol] | several | - | 500639.8.peg.2221 | -
Transport of Pyridoxal | Pyridoxal [extracellular space] <=> Pyridoxal [cytosol] | several | - | 500639.8.peg.2221 | -
L-rhamnose transport via proton symport | proton [extracellular space] + L-Rhamnose [extracellular space] <=> proton [cytosol] + L-Rhamnose [cytosol] | several | - | 500639.8.peg.4086 | -
salicin transport via PEP:Pyr PTS | Phosphoenolpyruvate [cytosol] + Salicin [extracellular space] => pyruvate [cytosol] + Salicin 6-phosphate [cytosol] | several | - | (500639.8.peg.12 and 500639.8.peg.195) or (500639.8.peg.12 and 500639.8.peg.2169) | -
L-serine reversible transport via proton symport | proton [extracellular space] + L-serine [extracellular space] <=> proton [cytosol] + L-serine [cytosol] | several | - | 500639.8.peg.1210 or 500639.8.peg.3388 or 500639.8.peg.3441 or 500639.8.peg.3723 or 500639.8.peg.3966 | -
spermidine transport via ABC system | ATP [cytosol] + Water [cytosol] + Spermidine [extracellular space] => ADP [cytosol] + proton [cytosol] + hydrogenphosphate [cytosol] + Spermidine [cytosol] | several | 3.6.3.31 | (500639.8.peg.1443 and 500639.8.peg.1444 and 500639.8.peg.1445 and 500639.8.peg.1446 and 500639.8.peg.1448) or (500639.8.peg.687 and 500639.8.peg.688 and 500639.8.peg.689) or (500639.8.peg.944 and 500639.8.peg.945 and 500639.8.peg.946 and 500639.8.peg.947) | -
Succintate transport via proton symport (3 H) | 3 proton [extracellular space] + Succinate [extracellular space] => 3 proton [cytosol] + Succinate [cytosol] | several | - | 500639.8.peg.3900 | -
succinate transport via proton symport | proton [extracellular space] + Succinate [extracellular space] <=> proton [cytosol] + Succinate [cytosol] | several | - | - | -
sulfoacetate transport via ABC system | ATP [cytosol] + Water [cytosol] + sulfoacetate [extracellular space] => ADP [cytosol] + proton [cytosol] + hydrogenphosphate [cytosol] + sulfoacetate [cytosol] | several | - | 500639.8.peg.789 and 500639.8.peg.790 and 500639.8.peg.792 | -
taurine transport via ABC system | ATP [cytosol] + Water [cytosol] + Taurine [extracellular space] => ADP [cytosol] + proton [cytosol] + hydrogenphosphate [cytosol] + Taurine [cytosol] | several | 3.6.3.36 | (500639.8.peg.2826 and 500639.8.peg.2827 and 500639.8.peg.2828) or (500639.8.peg.789 and 500639.8.peg.790 and 500639.8.peg.792) | -
Thymidine Transport in via Proton Symport Reversible | proton [extracellular space] + Thymidine [extracellular space] <=> proton [cytosol] + Thymidine [cytosol] | several | - | 500639.8.peg.179 or 500639.8.peg.2070 or (500639.8.peg.3536 and 500639.8.peg.849) | -
thiamine transport via ABC system | ATP [cytosol] + Water [cytosol] + Thiamin [extracellular space] => ADP [cytosol] + proton [cytosol] + hydrogenphosphate [cytosol] + Thiamin [cytosol] | several | - | 500639.8.peg.465 and 500639.8.peg.466 and 500639.8.peg.467 | -
L-threonine reversible transport via proton symport | proton [extracellular space] + L-threonine [extracellular space] <=> proton [cytosol] + L-threonine [cytosol] | several | - | 500639.8.peg.3726 | -
trehalose transport via PEP:Pyr PTS | Phosphoenolpyruvate [cytosol] + Trehalose [extracellular space] => pyruvate [cytosol] + alpha,alpha-Trehalose 6-phosphate [cytosol] | several | 2.7.1.69 | (500639.8.peg.195 and 500639.8.peg.4022) or (500639.8.peg.2169 and 500639.8.peg.4022) | -
L-tryptophan reversible transport via proton symport | proton [extracellular space] + L-tryptophan [extracellular space] <=> proton [cytosol] + L-tryptophan [cytosol] | several | - | 500639.8.peg.3762 or 500639.8.peg.421 | -
thiosulfate transport via ABC system | ATP [cytosol] + Water [cytosol] + thiosulfate(2-) [extracellular space] => ADP [cytosol] + proton [cytosol] + hydrogenphosphate [cytosol] + thiosulfate(2-) [cytosol] | several | 3.6.3.25 | 500639.8.peg.199 and 500639.8.peg.202 | -
Tetradecanoate transport via proton symport | proton [extracellular space] + tetradecanoate (n-C14:0) [extracellular space] => proton [cytosol] + tetradecanoate (n-C14:0) [cytosol] | several | - | 500639.8.peg.165 | -
Tetradecanoate (Transport) | tetradecanoate (n-C14:0) [extracellular space] <=> tetradecanoate (n-C14:0) [cytosol] | several | - | - | -
Tyramine transport in via proton symport reversible | proton [extracellular space] + tyraminium [extracellular space] <=> proton [cytosol] + tyraminium [cytosol] | several | - | - | -
L-tyrosine reversible transport via proton symport | proton [extracellular space] + L-tyrosine [extracellular space] <=> proton [cytosol] + L-tyrosine [cytosol] | several | - | 500639.8.peg.1794 or 500639.8.peg.421 | -
uracil transport in via proton symport | proton [extracellular space] + uracil [extracellular space] => proton [cytosol] + uracil [cytosol] | several | - | 500639.8.peg.235 | -
Urea Transport via Facilitate Diffusion | Urea [extracellular space] <=> Urea [cytosol] | several | - | - | -
Uridine Transport in via Proton Symport Reversible | proton [extracellular space] + Uridine [extracellular space] <=> proton [cytosol] + Uridine [cytosol] | several | - | 500639.8.peg.179 or 500639.8.peg.2070 or (500639.8.peg.3536 and 500639.8.peg.849) | -
L-valine transport via ABC system | ATP [cytosol] + Water [cytosol] + L-valine [extracellular space] => ADP [cytosol] + proton [cytosol] + hydrogenphosphate [cytosol] + L-valine [cytosol] | several | - | (500639.8.peg.1385 and 500639.8.peg.1386 and 500639.8.peg.1387 and 500639.8.peg.1388) or (500639.8.peg.1797 and 500639.8.peg.1798 and 500639.8.peg.1799 and 500639.8.peg.1800 and 500639.8.peg.1801) or (500639.8.peg.3067 and 500639.8.peg.3068 and 500639.8.peg.3069 and 500639.8.peg.3070) | -
L-valine reversible transport via proton symport | proton [extracellular space] + L-valine [extracellular space] <=> proton [cytosol] + L-valine [cytosol] | several | - | 500639.8.peg.2858 | -
xanthine transport in via proton symport | proton [extracellular space] + Xanthine [extracellular space] => proton [cytosol] + Xanthine [cytosol] | several | - | 500639.8.peg.2658 | -
D-xylose transport via ABC system | ATP [cytosol] + Water [cytosol] + aldehydo-D-xylose [extracellular space] => ADP [cytosol] + proton [cytosol] + hydrogenphosphate [cytosol] + aldehydo-D-xylose [cytosol] | several | - | 500639.8.peg.2728 and 500639.8.peg.2729 | -
D-Xylose Reversible Transport | aldehydo-D-xylose [extracellular space] <=> aldehydo-D-xylose [cytosol] | several | - | 500639.8.peg.2655 or 500639.8.peg.3433 or 500639.8.peg.3516 or 500639.8.peg.647 or 500639.8.peg.978 | -
zinc transport via ABC system | ATP [cytosol] + Water [cytosol] + Zinc [extracellular space] => ADP [cytosol] + proton [cytosol] + hydrogenphosphate [cytosol] + Zinc [cytosol] | several | 3.6.3.5 | (500639.8.peg.1735 and 500639.8.peg.1736 and 500639.8.peg.1737) or (500639.8.peg.3307 and 500639.8.peg.3308 and 500639.8.peg.3309) | -
Major Facilitator(MFS) TCDB:2.A.1.14.6 | Chloride [extracellular space] <=> Chloride [cytosol] | several | - | 500639.8.peg.174 | -
Copper transport via ABC system | ATP [cytosol] + Cu2+ [extracellular space] + Water [cytosol] => ADP [cytosol] + Cu2+ [cytosol] + proton [cytosol] + hydrogenphosphate [cytosol] | several | 3.6.3.4 | 500639.8.peg.2960 or 500639.8.peg.3085 | -
Copper export via ATPase | ATP [cytosol] + Cu2+ [cytosol] + Water [cytosol] => ADP [cytosol] + Cu2+ [extracellular space] + proton [cytosol] + hydrogenphosphate [cytosol] | several | 3.6.3, 3.6.3.4 | 500639.8.peg.2960 or 500639.8.peg.3085 | -
H+/K+ Gastric/Non-Gastric P-ATPase And ABC ATPase | ATP [cytosol] + Water [cytosol] + potassium [extracellular space] => ADP [cytosol] + proton [extracellular space] + potassium [cytosol] + hydrogenphosphate [cytosol] | several | 3.6.3.10, 3.6.3.12 | 500639.8.peg.2226 and 500639.8.peg.2227 and 500639.8.peg.2228 | -
potassium transport via uniport reversible (facilitated diffusion) | potassium [extracellular space] <=> potassium [cytosol] | several | - | 500639.8.peg.2321 or 500639.8.peg.2943 or 500639.8.peg.3925 | -
potassium proton antiporter irreversible | proton [extracellular space] + potassium [cytosol] => proton [cytosol] + potassium [extracellular space] | several | - | 500639.8.peg.3156 or 500639.8.peg.4211 | -
magnesium transport via ABC system | ATP [cytosol] + Water [cytosol] + magnesium [extracellular space] => ADP [cytosol] + proton [cytosol] + magnesium [cytosol] + hydrogenphosphate [cytosol] | several | 3.6.3.2 | - | -
magnesium transport in/out via permease (no H+) | magnesium [cytosol] <=> magnesium [extracellular space] | several | - | 500639.8.peg.4172 or 500639.8.peg.62 or 500639.8.peg.828 | -
nitrite transport in via proton symport, reversible | proton [extracellular space] + Nitrite [extracellular space] <=> proton [cytosol] + Nitrite [cytosol] | several | - | 500639.8.peg.1394 or 500639.8.peg.1624 | -
nitrate transport in via nitrite antiport | Nitrite [cytosol] + Nitrate [extracellular space] => Nitrite [extracellular space] + Nitrate [cytosol] | several | - | HMPREF0864_02014 | -
L-proline transport via ABC system | ATP [cytosol] + Water [cytosol] + L-proline [extracellular space] => ADP [cytosol] + proton [cytosol] + hydrogenphosphate [cytosol] + L-proline [cytosol] | several | - | 500639.8.peg.1179 or (500639.8.peg.3289 and 500639.8.peg.3291) | -
L-Proline Reversible Transport via Proton Symport | proton [extracellular space] + L-proline [extracellular space] <=> proton [cytosol] + L-proline [cytosol] | several | - | 500639.8.peg.2356 or 500639.8.peg.3944 or 500639.8.peg.515 | -
L-proline export via diffusion | L-proline [cytosol] => L-proline [extracellular space] | several | - | 500639.8.peg.2356 or 500639.8.peg.3944 or 500639.8.peg.515 | -
Na+/Proline-L Symporter | Sodium [extracellular space] + L-proline [extracellular space] => Sodium [cytosol] + L-proline [cytosol] | several | - | 500639.8.peg.847 | -
D-ribose transport out via ABC system | ATP [cytosol] + Water [cytosol] + D-ribose [cytosol] => ADP [cytosol] + proton [cytosol] + hydrogenphosphate [cytosol] + D-ribose [extracellular space] | several | - | (500639.8.peg.2144 and 500639.8.peg.2145 and 500639.8.peg.2516 and 500639.8.peg.2519) or (500639.8.peg.2516 and 500639.8.peg.2517 and 500639.8.peg.2518 and 500639.8.peg.2519 and 500639.8.peg.2727) or (500639.8.peg.2516 and 500639.8.peg.2519 and 500639.8.peg.2892 and 500639.8.peg.2893) | -
D-ribose transport via ABC system | ATP [cytosol] + Water [cytosol] + D-ribose [extracellular space] => ADP [cytosol] + proton [cytosol] + hydrogenphosphate [cytosol] + D-ribose [cytosol] | several | 3.6.3.17 | (500639.8.peg.2144 and 500639.8.peg.2145 and 500639.8.peg.2516 and 500639.8.peg.2519) or (500639.8.peg.2516 and 500639.8.peg.2517 and 500639.8.peg.2518 and 500639.8.peg.2519 and 500639.8.peg.2727) or (500639.8.peg.2516 and 500639.8.peg.2519 and 500639.8.peg.2892 and 500639.8.peg.2893) | -
sulfate transport in via proton symport | proton [extracellular space] + sulfate [extracellular space] <=> proton [cytosol] + sulfate [cytosol] | several | - | 500639.8.peg.61 | -
Active Transport | ATP [cytosol] + Water [cytosol] + sulfate [cytosol] => ADP [cytosol] + proton [cytosol] + hydrogenphosphate [cytosol] + sulfate [extracellular space] | several | - | 500639.8.peg.191 or (500639.8.peg.199 and 500639.8.peg.200 and 500639.8.peg.201 and 500639.8.peg.202) | -

Subsystem: Transport, extracellular